Exchange and demand reactions in Adlercreutzia equolifaciens
Subsystem of 446660.0 (lanl/friendlyNets), a genome-scale metabolic model of Adlercreutzia equolifaciens. It holds 63 reactions.

Boundary reactions, extracellular space, both ways: H+; Nitrite; Pb; PPi; Putrescine; L-Proline; Na+; Cd2+; Cbl; L-Glutamate; Cu2+; NH3; L-Arginine; Ornithine; Ni2+; K+; Phosphate; PAN; Ferrichrome; L-Aspartate; L-Alanine; XAN; Riboflavin; Heme; D-Alanine; Glycine; Molybdate; Fe2+; Formate; Mn2+; Co2+; Hg2+; Nitrate; Mg; Sulfate; BIOT; Vitamin B12; Uracil; Calomide; H2O; fe3; O2; CO2.

Boundary reactions, cytosol, leaves the system: Biomass; glycogen(n-1); S-Adenosyl-4-methylthio-2-oxobutanoate.

Boundary reactions, extracellular space, enters the system: L-Lysine; Thiamin; Folate; hexadecenoate; Nicotinamide ribonucleotide; L-Tryptophan; Gly-Met; GSH; meso-2,6-Diaminopimelate; Zn2+; Ca2+; 8-Amino-7-oxononanoate; Glycogen; Cl-; S-Adenosyl-L-methionine; 1,2-Diacyl-sn-glycerol dioctadecanoyl.

Boundary reactions, extracellular space, leaves the system: 7-8-Diaminononanoate.